ecModel_batch (SysBioChalmers/EnzymeConstrained_humanModels): Cholesterol biosynthesis 1 (Bloch pathway)
Organism: Homo sapiens
46 reactions and 19 genes.

reaction | equation | compartment | EC | gene rule | PMID
(No1) | 2 H+ [cytosol] + HMG-CoA [cytosol] + 2 NADPH [cytosol] + 0.012077 prot_P04035 [extracellular] => (R)-mevalonate [cytosol] + CoA [cytosol] + 2 NADP+ [cytosol] | several | - | HMGCR | -
(No1) | (R)-mevalonate [cytosol] + ATP [cytosol] + 1.2684e-05 prot_Q03426 [extracellular] => (R)-5-phosphomevalonate [cytosol] + ADP [cytosol] + H+ [cytosol] | several | - | MVK | -
(reversible) (No1) | (R)-5-phosphomevalonate [cytosol] + ATP [cytosol] + 8.1699e-05 prot_Q15126 [extracellular] => (R)-5-diphosphomevalonate [cytosol] + ADP [cytosol] | several | - | PMVK | -
(No1) | (R)-5-diphosphomevalonate [cytosol] + ADP [cytosol] + 7.1225e-05 prot_Q15126 [extracellular] => (R)-5-phosphomevalonate [cytosol] + ATP [cytosol] | several | - | PMVK | -
(arm) | isopentenyl-pPP => pmet_HMR_1454 | cytosol | - | IDI1 or IDI2 | -
(No1) | pmet_HMR_1454 [cytosol] + 0.00052809 prot_Q13907 [extracellular] => dimethylallyl-PP [cytosol] | several | - | IDI1 | -
(No2) | pmet_HMR_1454 [cytosol] + 0.00052809 prot_Q9BXS1 [extracellular] => dimethylallyl-PP [cytosol] | several | - | IDI2 | -
(No1) | PPi [cytosol] + presqualene-PP [cytosol] + 8.4175e-05 prot_P37268 [extracellular] => 2 farnesyl-PP [cytosol] | several | - | FDFT1 | -
(reversible) (No1) | 2 farnesyl-PP [cytosol] + 8.4175e-05 prot_P37268 [extracellular] => PPi [cytosol] + presqualene-PP [cytosol] | several | - | FDFT1 | -
(No1) | H+ [cytosol] + NADPH [cytosol] + presqualene-PP [cytosol] + 0.00058113 prot_P37268 [extracellular] => NADP+ [cytosol] + PPi [cytosol] + squalene [cytosol] | several | - | FDFT1 | -
(No1) | H+ [cytosol] + NADPH [cytosol] + O2 [cytosol] + squalene [cytosol] + 0.015179 prot_Q14534 [extracellular] => H2O [cytosol] + NADP+ [cytosol] + squalene 2,3-oxide [cytosol] | several | - | SQLE | -
(No1) | squalene 2,3-oxide [cytosol] + 6.8144e-05 prot_P48449 [extracellular] => lanosterol [cytosol] | several | - | LSS | -
(No1) | H+ [cytosol] + lanosterol [cytosol] + NADPH [cytosol] + O2 [cytosol] + 0.044092 prot_Q16850 [extracellular] => 4,4-dimethyl-14alpha-hydroxymethyl-5alpha-cholesta-8,24-dien-3beta-ol [cytosol] + H2O [cytosol] + NADP+ [cytosol] | several | - | CYP51A1 | -
(No1) | 4,4-dimethyl-14alpha-hydroxymethyl-5alpha-cholesta-8,24-dien-3beta-ol [cytosol] + H+ [cytosol] + NADPH [cytosol] + O2 [cytosol] + 0.044092 prot_Q16850 [extracellular] => 4,4-dimethyl-14alpha-formyl-5alpha-cholesta-8,24-dien-3beta-ol [cytosol] + 2 H2O [cytosol] + NADP+ [cytosol] | several | - | CYP51A1 | -
(No1) | 4,4-dimethyl-14alpha-formyl-5alpha-cholesta-8,24-dien-3beta-ol [cytosol] + NADPH [cytosol] + O2 [cytosol] + 0.044092 prot_Q16850 [extracellular] => 4,4-dimethyl-5alpha-cholesta-8,14,24-trien-3beta-ol [cytosol] + formate [cytosol] + H2O [cytosol] + NADP+ [cytosol] | several | - | CYP51A1 | -
(arm) | 4,4-dimethyl-5alpha-cholesta-8,14,24-trien-3beta-ol + H+ + NADPH => pmet_HMR_1484 | cytosol | - | LBR or TM7SF2 | -
(No1) | pmet_HMR_1484 [cytosol] + 0.00429 prot_Q14739 [extracellular] => 14-demethyllanosterol [cytosol] + NADP+ [cytosol] | several | - | LBR | -
(arm) | 14-demethyllanosterol + H+ + NADPH + O2 => pmet_HMR_1490 | cytosol | - | MSMO1 or FAXDC2 | -
(No1) | pmet_HMR_1490 [cytosol] + 1.177e-05 prot_Q15800 [extracellular] => 4alpha-hydroxymethyl-4beta-methyl-5alpha-cholesta-8,24-dien-3beta-ol [cytosol] + H2O [cytosol] + NADP+ [cytosol] | several | - | MSMO1 | -
(arm) | 4alpha-hydroxymethyl-4beta-methyl-5alpha-cholesta-8,24-dien-3beta-ol + H+ + NADPH + O2 => pmet_HMR_1493 | cytosol | - | MSMO1 or FAXDC2 | -
(No1) | 1.177e-05 prot_Q15800 [extracellular] + pmet_HMR_1493 [cytosol] => 4alpha-formyl-4beta-methyl-5alpha-cholesta-8,24-dien-3beta-ol [cytosol] + 2 H2O [cytosol] + NADP+ [cytosol] | several | - | MSMO1 | -
(arm) | 4alpha-formyl-4beta-methyl-5alpha-cholesta-8,24-dien-3beta-ol + H+ + NADPH + O2 => pmet_HMR_1494 | cytosol | - | MSMO1 or FAXDC2 | -
(No1) | 1.177e-05 prot_Q15800 [extracellular] + pmet_HMR_1494 [cytosol] => 4alpha-carboxy-4beta-methyl-5alpha-cholesta-8,24-dien-3beta-ol [cytosol] + H2O [cytosol] + NADP+ [cytosol] | several | - | MSMO1 | -
(No1) | 4alpha-carboxy-4beta-methyl-5alpha-cholesta-8,24-dien-3beta-ol [cytosol] + NADP+ [cytosol] + 1.1067e-06 prot_Q15738 [extracellular] => 3-keto-4-methylzymosterol [cytosol] + CO2 [cytosol] + H+ [cytosol] + NADPH [cytosol] | several | - | NSDHL | -
(No1) | 3-keto-4-methylzymosterol [cytosol] + 3 H+ [cytosol] + NADP+ [cytosol] + 4.7893e-05 prot_P56937 [extracellular] => 4alpha-methylzymosterol [cytosol] + NADPH [cytosol] | several | - | HSD17B7 | -
(arm) | 4alpha-methylzymosterol + H+ + NADPH + O2 => pmet_HMR_1502 | cytosol | - | MSMO1 or FAXDC2 | -
(No1) | 1.177e-05 prot_Q15800 [extracellular] + pmet_HMR_1502 [cytosol] => 4alpha-hydroxymethyl-5alpha-cholesta-8,24-dien-3beta-ol [cytosol] + H2O [cytosol] + NADP+ [cytosol] | several | - | MSMO1 | -
(arm) | 4alpha-hydroxymethyl-5alpha-cholesta-8,24-dien-3beta-ol + H+ + NADPH + O2 => pmet_HMR_1503 | cytosol | - | MSMO1 or FAXDC2 | -
(No1) | 1.177e-05 prot_Q15800 [extracellular] + pmet_HMR_1503 [cytosol] => 4alpha-formyl-5alpha-cholesta-8,24-dien-3beta-ol [cytosol] + 2 H2O [cytosol] + NADP+ [cytosol] | several | - | MSMO1 | -
(arm) | 4alpha-formyl-5alpha-cholesta-8,24-dien-3beta-ol + H+ + NADPH + O2 => pmet_HMR_1504 | cytosol | - | MSMO1 or FAXDC2 | -
(No1) | 1.177e-05 prot_Q15800 [extracellular] + pmet_HMR_1504 [cytosol] => 4alpha-carboxy-5alpha-cholesta-8,24-dien-3beta-ol [cytosol] + H2O [cytosol] + NADP+ [cytosol] | several | - | MSMO1 | -
(No1) | 4alpha-carboxy-5alpha-cholesta-8,24-dien-3beta-ol [cytosol] + NADP+ [cytosol] + 1.1067e-06 prot_Q15738 [extracellular] => 5alpha-cholesta-8,24-dien-3-one [cytosol] + CO2 [cytosol] + H+ [cytosol] + NADPH [cytosol] | several | - | NSDHL | -
(No1) | 5alpha-cholesta-8,24-dien-3-one [cytosol] + H+ [cytosol] + NADPH [cytosol] + 0.00038052 prot_P56937 [extracellular] => NADP+ [cytosol] + zymosterol [cytosol] | several | - | HSD17B7 | -
(No1) | zymosterol [cytosol] + 0.00065669 prot_Q15125 [extracellular] => 5alpha-cholesta-7,24-dien-3beta-ol [cytosol] | several | - | EBP | -
(No1) | 5alpha-cholesta-7,24-dien-3beta-ol [cytosol] + H+ [cytosol] + NADPH [cytosol] + O2 [cytosol] + 0.00079365 prot_O75845 [extracellular] => 7-dehydrodesmosterol [cytosol] + 2 H2O [cytosol] + NADP+ [cytosol] | several | - | SC5D | -
(No1) | 7-dehydrodesmosterol [cytosol] + H+ [cytosol] + NADPH [cytosol] + 0.50547 prot_Q9UBM7 [extracellular] => desmosterol [cytosol] + NADP+ [cytosol] | several | - | DHCR7 | -
(No1) | desmosterol [cytosol] + H+ [cytosol] + NADPH [cytosol] + 0.0016244 prot_Q15392 [extracellular] => cholesterol [cytosol] + NADP+ [cytosol] | several | - | DHCR24 | -
(No2) | 1.177e-05 prot_Q96IV6 [extracellular] + pmet_HMR_1504 [cytosol] => 4alpha-carboxy-5alpha-cholesta-8,24-dien-3beta-ol [cytosol] + H2O [cytosol] + NADP+ [cytosol] | several | - | FAXDC2 | -
(No2) | 1.177e-05 prot_Q96IV6 [extracellular] + pmet_HMR_1503 [cytosol] => 4alpha-formyl-5alpha-cholesta-8,24-dien-3beta-ol [cytosol] + 2 H2O [cytosol] + NADP+ [cytosol] | several | - | FAXDC2 | -
(No2) | 1.177e-05 prot_Q96IV6 [extracellular] + pmet_HMR_1502 [cytosol] => 4alpha-hydroxymethyl-5alpha-cholesta-8,24-dien-3beta-ol [cytosol] + H2O [cytosol] + NADP+ [cytosol] | several | - | FAXDC2 | -
(reversible) (No1) | 4alpha-methylzymosterol [cytosol] + NADPH [cytosol] + 0.00038052 prot_P56937 [extracellular] => 3-keto-4-methylzymosterol [cytosol] + 3 H+ [cytosol] + NADP+ [cytosol] | several | - | HSD17B7 | -
(No1) | 4alpha-carboxy-4beta-methyl-5alpha-cholesta-8,24-dien-3beta-ol [cytosol] + NAD+ [cytosol] + 1.5288e-07 prot_Q15738 [extracellular] => 3-keto-4-methylzymosterol [cytosol] + CO2 [cytosol] + H+ [cytosol] + NADH [cytosol] | several | - | NSDHL | -
(No2) | 1.177e-05 prot_Q96IV6 [extracellular] + pmet_HMR_1494 [cytosol] => 4alpha-carboxy-4beta-methyl-5alpha-cholesta-8,24-dien-3beta-ol [cytosol] + H2O [cytosol] + NADP+ [cytosol] | several | - | FAXDC2 | -
(No2) | 1.177e-05 prot_Q96IV6 [extracellular] + pmet_HMR_1493 [cytosol] => 4alpha-formyl-4beta-methyl-5alpha-cholesta-8,24-dien-3beta-ol [cytosol] + 2 H2O [cytosol] + NADP+ [cytosol] | several | - | FAXDC2 | -
(No2) | pmet_HMR_1490 [cytosol] + 1.177e-05 prot_Q96IV6 [extracellular] => 4alpha-hydroxymethyl-4beta-methyl-5alpha-cholesta-8,24-dien-3beta-ol [cytosol] + H2O [cytosol] + NADP+ [cytosol] | several | - | FAXDC2 | -
(No2) | pmet_HMR_1484 [cytosol] + 0.00429 prot_O76062 [extracellular] => 14-demethyllanosterol [cytosol] + NADP+ [cytosol] | several | - | TM7SF2 | -